One subsystem of AGORA2 Helicobacter pylori HUP B14, a genome-scale metabolic model of Helicobacter pylori HUP B14, version 2.01: 25 reactions and 20 genes.
Reactions are grouped by the subsystem they have in other AGORA2 strains.

1. 4-amino-4-deoxychorismate synthase, EC 2.6.1.85
   chorismate + L-glutamine -> 4-amino-4-deoxychorismate + L-glutamate  (cytoplasm)
   Genes: 1163743.3.1261_21.peg or 1163743.3.304_22.peg

2. 4-aminobenzoate synthase, EC 4.1.3.38
   4-amino-4-deoxychorismate -> 4-Aminobenzoate + H+ + Pyruvate  (cytoplasm)
   Genes: 1163743.3.304_22.peg

3. dihydropteroate synthase, EC 2.5.1.15
   2-Amino-4-hydroxy-6-hydroxymethyl-7,8-dihydropteridine + 4-Aminobenzoate -> Dihydropteroate + H2O  (cytoplasm)
   Genes: HPB14_RS05865 or WP_000636028.1 or WP_000570882.1

4. dihydrofolate synthase, EC 6.3.2.12
   ATP + Dihydropteroate + L-glutamate -> ADP + 7,8-Dihydrofolate + H+ + phosphate  (cytoplasm)
   Genes: 1163743.3.1543_11_19.peg

5. dihydrofolate reductase, EC 1.5.1.3
   7,8-Dihydrofolate + NADP+ <-> Folate + NADPH  (cytoplasm)
   Genes: HPB14_RS05865

6. Dihydrofolate Reductase, EC 1.5.1.3
   7,8-Dihydrofolate + H+ + NADPH <-> NADP+ + 5,6,7,8-Tetrahydrofolate  (cytoplasm)
   Genes: 1163743.3.1204_13.peg

7. 5-Formyltetrahydrofolate:L-glutamate N-formiminotransferase
   5-formyltetrahydrofolate(2-) + L-glutamate <-> H+ + N-Formyl-L-glutamate + 5,6,7,8-Tetrahydrofolate  (cytoplasm)
   Genes: HPB14_RS05390 or WP_001223531.1

8. TetrahydrofolateL-glutamate gamma-ligase (ADP-forming), EC 6.3.2.17
   ATP + L-glutamate + 5,6,7,8-Tetrahydrofolate -> ADP + H+ + phosphate + Tetrahydrofolyl-[Glu](2)  (cytoplasm)
   Genes: 1163743.3.1543_11_19.peg

9. Glutamate formiminotransferase (EC 2.1.2.5) @ Glutamate formyltransferase
   5-Formiminotetrahydrofolate + L-glutamate <-> N-Formimidoyl-L-glutamate + H+ + 5,6,7,8-Tetrahydrofolate  (cytoplasm)
   Genes: WP_001223531.1 or HPB14_RS05390

10. dihydropteroate synthase, EC 2.5.1.15
   2-Amino-4-hydroxy-6-hydroxymethyl-7,8-dihydropteridine diphosphate + 4-Aminobenzoate -> Dihydropteroate + Diphosphate  (cytoplasm)
   Genes: 1163743.3.1204_13.peg

11. Folylpolyglutamate Synthetase (10Fthf), EC 6.3.2.17
   10-Formyltetrahydrofolate + ATP + 4 L-glutamate -> 10-formyltetrahydrofolate-[Glu](5) + ADP + 3 H2O + H+ + phosphate  (cytoplasm)
   Genes: HPB14_RS07480 and HPB14_RS07480

12. Meso-diaminopimelate D-dehydrogenase, EC 1.4.1.16
   meso-2,6-Diaminoheptanedioate + H2O + NADP+ <-> H+ + L-2-Amino-6-oxopimelate + NADPH + Ammonium  (cytoplasm)
   Genes: 1163743.3.301.peg

13. Dihydroneopterin triphosphate pyrophosphatase, EC 3.6.1.-
   7,8-dihydroneopterin 3-triphosphate(4-) + H2O -> Dihydroneopterin monophosphate + H+ + Diphosphate  (cytoplasm)

14. Dihydroneopterin monophosphate dephosphorylase, EC 3.6.1.-
   Dihydroneopterin monophosphate + H2O -> Dihydroneopterin + phosphate  (cytoplasm)

15. dihydroneopterin aldolase, EC 4.1.2.25
   Dihydroneopterin -> 2-Amino-4-hydroxy-6-hydroxymethyl-7,8-dihydropteridine + glycolaldehyde  (cytoplasm)
   Genes: 1163743.3.1490_7.peg or 1163743.3.538_7.peg

16. 2-amino-4-hydroxy-6-hydroxymethyldihydropteridine diphosphokinase, EC 2.7.6.3
   2-Amino-4-hydroxy-6-hydroxymethyl-7,8-dihydropteridine + ATP -> 2-Amino-4-hydroxy-6-hydroxymethyl-7,8-dihydropteridine diphosphate + AMP + H+  (cytoplasm)
   Genes: 1163743.3.415.peg

17. 5-Formethyltetrahydrofolate Cyclo-Ligase, EC 6.3.3.2
   5-formyltetrahydrofolate(2-) + ATP -> ADP + 5,10-Methenyltetrahydrofolate + phosphate  (cytoplasm)
   Genes: HPB14_RS02865 or WP_000816555.1

18. Methenyltetrahydrofolate Cyclohydrolase, EC 3.5.4.9
   H2O + 5,10-Methenyltetrahydrofolate <-> 10-Formyltetrahydrofolate + H+  (cytoplasm)
   Genes: HPB14_RS03790 and HPB14_RS03790

19. formyltetrahydrofolate deformylase, EC 3.5.1.10
   10-Formyltetrahydrofolate + H2O -> Formate + H+ + 5,6,7,8-Tetrahydrofolate  (cytoplasm)
   Genes: WP_014658541.1 or HPB14_RS06825

20. Methylenetetrahydrofolate Dehydrogenase (NADP), EC 1.5.1.5
   5,10-Methylenetetrahydrofolate + NADP+ <-> 5,10-Methenyltetrahydrofolate + NADPH  (cytoplasm)
   Genes: HPB14_RS03790 and HPB14_RS03790

21. GTP 7, 8-8, 9-Dihydrolase, EC 3.5.4.16
   GTP + H2O -> Formamidopyrimidine nucleoside triphosphate  (cytoplasm)
   Genes: HPB14_RS04510

22. Formamidopyrimidine Nucleoside Triphosphate 7, 8-8, 9-Dihydrolase, EC 3.5.4.16
   Formamidopyrimidine nucleoside triphosphate + H2O -> 2,5-Diaminopyrimidine nucleoside triphosphate + Formate + H+  (cytoplasm)
   Genes: HPB14_RS04510

23. GTP 7, 8-8, 9-Dihydrolase, EC 3.5.4.16
   2,5-Diaminopyrimidine nucleoside triphosphate -> 2,5-Diamino-6-(5-triphosphoryl-3,4-trihydroxy-2-oxopentyl)- amino-4-oxopyrimidine  (cytoplasm)
   Genes: HPB14_RS04510

24. 2-Amino-4-Hydroxy-6- (Erythro-1, 2, 3-Trihydroxypropyl) Dihydropteridine Triphosphate 7, 8-8, 9-Dihydrolase, EC 3.5.4.16
   7,8-dihydroneopterin 3-triphosphate(4-) + H2O -> 2,5-Diamino-6-(5-triphosphoryl-3,4-trihydroxy-2-oxopentyl)- amino-4-oxopyrimidine  (cytoplasm)
   Genes: HPB14_RS04510

25. 5-Methyltetrahydrofolate:NAD+ Oxidoreductase / Ec:1.5.1.20
   5-Methyltetrahydrofolate + NAD+ <-> 2 H+ + 5,10-Methylenetetrahydrofolate + NADH  (cytoplasm)

Subsystem: Folate metabolism